Thiamin Biosynthesis in an organism or community that the file does not name
Subsystem of 2016_03_22_sbml_test (marichards/methanococcus), a genome-scale metabolic model of an organism or community that the file does not name. It holds 6 reactions and 4 genes.

1. ATP:4-amino-5-hydroxymethyl-2-methylpyrimidine 5-phosphotransferase, EC 2.7.1.49
   ATP + Toxopyrimidine <=> ADP + 4-Amino-5-phosphomethyl-2-methylpyrimidine  (cytosol)
   Genes: kb|g.575.peg.1639

2. ATP:4-amino-2-methyl-5-phosphomethylpyrimidine phosphotransferase, EC 2.7.4.7
   ATP + 4-Amino-5-phosphomethyl-2-methylpyrimidine <=> ADP + 4-Amino-2-methyl-5-diphosphomethylpyrimidine  (cytosol)
   Genes: kb|g.575.peg.1639

3. 2-Methyl-4-amino-5-hydroxymethylpyrimidine-diphosphate:4-methyl-5-, EC 2.5.1.3
   H+ + 4-Amino-2-methyl-5-diphosphomethylpyrimidine + 4-Methyl-5--2-phosphoethyl-thiazole <=> PPi + Thiamine phosphate  (cytosol)
   Genes: kb|g.575.peg.1139

4. ATP:thiamin-phosphate phosphotransferase, EC 2.7.4.16
   ATP + Thiamine phosphate <=> ADP + TPP  (cytosol)
   Genes: kb|g.575.peg.1124

5. ATP:4-methyl-5-(2-hydroxyethyl)-thiazole 2-phosphotransferase, EC 2.7.1.50
   ATP + 4-Methyl-5--2-hydroxyethyl-thiazole <=> ADP + 4-Methyl-5--2-phosphoethyl-thiazole  (cytosol)
   Genes: kb|g.575.peg.1138

6. ATP:thiamine phosphotransferase, EC 2.7.1.89
   ATP + Thiamin => ADP + Thiamine phosphate  (cytosol)